pairedModel_5D01_Kbase.sbml_C1R06_Kbase (ashi198/FBA_analysis): Reactions with no subsystem (part 10 of 15)
Organism: an organism or community that the file does not name
2143 reactions.

- NADP + D 3 Hydroxydodecanoyl acp <-> NADPH + 3 oxododecanoyl acp in the cytosol_0. 3R 3 Hydroxydodecanoyl acyl carrier protein NADP plus oxidoreductase, no gene assigned. PROTEIN_ASSOCIATION:C1R06.fsa_assembly.RAST.CDS.2993
- ATP + ACP + octanoate -> PPi + H plus + AMP + Octanoyl ACP in the cytosol_0. RXN 5741c, no gene assigned. PROTEIN_ASSOCIATION:(C1R06.fsa_assembly.RAST.CDS.496 or C1R06.fsa_assembly.RAST.CDS.496)
- S Adenosyl L methionine + 2 Octaprenyl 3 methyl 5 hydroxy 6 methoxy 1 4 benzoquinol <-> H plus + Ubiquinol 8 + S Adenosyl homocysteine in the cytosol_0. 5 demethylubiquinone 8 methyltransferase, no gene assigned. PROTEIN_ASSOCIATION:C1R06.fsa_assembly.RAST.CDS.1350
- S Adenosyl L methionine + UroporphyrinogenIII <-> H plus + S Adenosyl homocysteine + Precorrin 1 in the cytosol_0. S adenosyl L methionine uroporphyrinogen III C methyltransferase, no gene assigned. PROTEIN_ASSOCIATION:C1R06.fsa_assembly.RAST.CDS.1629
- S Adenosyl L methionine + 2 Octaprenyl 6 methoxy 1 4 benzoquinol <-> H plus + S Adenosyl homocysteine + 2 Octaprenyl3 methyl 6 methoxy 1 4 benzoquinol in the cytosol_0. 2 OCTAPRENYL METHOXY BENZOQ METH RXNc, no gene assigned. PROTEIN_ASSOCIATION:C1R06.fsa_assembly.RAST.CDS.1990
- S Adenosyl L methionine + Precorrin 1 <-> S Adenosyl homocysteine + Precorrin 2 in the cytosol_0. S adenosyl L methionine precorrin 1 C methyltransferase, no gene assigned. PROTEIN_ASSOCIATION:C1R06.fsa_assembly.RAST.CDS.1629
- S Adenosyl L methionine + 2 Octaprenyl 6 hydroxyphenol <-> H plus + S Adenosyl homocysteine + 2 Octaprenyl 6 methoxyphenol in the cytosol_0. S adenosyl L methionine 3 all trans octaprenylbenzene 1 2 diol 2 O methyltransferase, no gene assigned. PROTEIN_ASSOCIATION:(C1R06.fsa_assembly.RAST.CDS.1350 or C1R06.fsa_assembly.RAST.CDS.1350)
- S Adenosyl L methionine + Malonyl acyl carrierprotein <-> S Adenosyl homocysteine + Malonyl acp methyl ester in the cytosol_0. rxn41452, no gene assigned. PROTEIN_ASSOCIATION:C1R06.fsa_assembly.RAST.CDS.1300
- H2O + S Adenosyl homocysteine -> Homocysteine + Adenosine in the cytosol_0. S Adenosyl L homocysteine hydrolase, no gene assigned. PROTEIN_ASSOCIATION:Unknown
- Homocysteine + 5 Methyltetrahydropteroyltri L glutamate <-> Tetrahydropteroyltri L glutamate + L Methionine in the cytosol_0. 5 Methyltetrahydropteroyltri L glutamate L homocysteine S methyltransferase, no gene assigned. PROTEIN_ASSOCIATION:(C1R06.fsa_assembly.RAST.CDS.2917 or C1R06.fsa_assembly.RAST.CDS.1877)
- ATP + H2O + L Methionine -> PPi + H plus + Phosphate + S Adenosyl L methionine in the cytosol_0. ATP L methionine S adenosyltransferase, no gene assigned. PROTEIN_ASSOCIATION:C1R06.fsa_assembly.RAST.CDS.1955
- S Adenosyl L methionine + Tetrahydropteroyltri L glutamate -> H plus + S Adenosyl homocysteine + 5 Methyltetrahydropteroyltri L glutamate in the cytosol_0. Methyltransferase, no gene assigned. PROTEIN_ASSOCIATION:(C1R06.fsa_assembly.RAST.CDS.1877 or C1R06.fsa_assembly.RAST.CDS.2917)
- H2O + 1 octadecanoyl sn glycerol 3 phosphate <-> H plus + Glycerol 3 phosphate + ocdca in the cytosol_0. Lysophospholipase L1 2 acylglycerophosphotidate n C18 0 periplasm, no gene assigned. PROTEIN_ASSOCIATION:C1R06.fsa_assembly.RAST.CDS.1981
- H plus + phosphoribosylformiminoaicar phosphate <-> phosphoribulosylformimino AICAR phosphate in the cytosol_0. N 5 Phospho D ribosylformimino 5 amino 1 5 phospho D ribosyl 4 imidazolecarboxamide ketol isomerase, no gene assigned. PROTEIN_ASSOCIATION:C1R06.fsa_assembly.RAST.CDS.3744
- L Glutamine + phosphoribulosylformimino AICAR phosphate -> 2 H plus + L Glutamate + AICAR + D erythro imidazol glycerol phosphate in the cytosol_0. R04558, no gene assigned. PROTEIN_ASSOCIATION:(C1R06.fsa_assembly.RAST.CDS.919 or C1R06.fsa_assembly.RAST.CDS.920)
- ATP + L Glutamate -> ADP + L Glutamyl 5 phosphate in the cytosol_0. ATP L glutamate 5 phosphotransferase, no gene assigned. PROTEIN_ASSOCIATION:C1R06.fsa_assembly.RAST.CDS.173
- H plus + NADPH + L Glutamyl 5 phosphate -> Phosphate + NADP + L Glutamate5 semialdehyde in the cytosol_0. L glutamate 5 semialdehyde NADP plus 5 oxidoreductase phosphorylating, no gene assigned. PROTEIN_ASSOCIATION:C1R06.fsa_assembly.RAST.CDS.3965
- L Glutamate5 semialdehyde -> H plus + H2O + 1 Pyrroline 5 carboxylate in the cytosol_0. R03314, no gene assigned. PROTEIN_ASSOCIATION:Unknown
- H2O + D Cysteine <-> H plus + Pyruvate + NH3 + H2S in the cytosol_0. D cysteine sulfide lyase deaminating pyruvate forming, no gene assigned. PROTEIN_ASSOCIATION:C1R06.fsa_assembly.RAST.CDS.3666
- Methylisocitrate <-> Pyruvate + Succinate in the cytosol_0. 2S 3R 3 hydroxybutane 1 2 3 tricarboxylate pyruvate lyase succinate forming, no gene assigned. PROTEIN_ASSOCIATION:C1R06.fsa_assembly.RAST.CDS.2705
- 2 Oxoglutarate + D Alanine <-> Pyruvate + D Glutamate in the cytosol_0. D Alanine 2 oxoglutarate aminotransferase, no gene assigned. PROTEIN_ASSOCIATION:(C1R06.fsa_assembly.RAST.CDS.420 or C1R06.fsa_assembly.RAST.CDS.3974)
- L Serine + Pyruvate <-> L Alanine + Hydroxypyruvate in the cytosol_0. L Serine pyruvate aminotransferase, no gene assigned. PROTEIN_ASSOCIATION:C1R06.fsa_assembly.RAST.CDS.3015
- H2O + L alanylglycine <-> Glycine + L Alanine in the cytosol_0. RXN0 6977c, no gene assigned. PROTEIN_ASSOCIATION:(C1R06.fsa_assembly.RAST.CDS.1130 or C1R06.fsa_assembly.RAST.CDS.3662 or (C1R06.fsa_assembly.RAST.CDS.3770 or C1R06.fsa_assembly.RAST.CDS.3952) or C1R06.fsa_assembly.RAST.CDS.2761)
- ATP + Glycine + gamma Glutamylcysteine -> H plus + ADP + Phosphate + GSH in the cytosol_0. gamma L glutamyl L cysteine glycine ligase ADP forming, no gene assigned. PROTEIN_ASSOCIATION:C1R06.fsa_assembly.RAST.CDS.1952
- GSH + H2O <-> L Glutamate + Cys Gly in the cytosol_0. glutathione gamma glutamylaminopeptidase, no gene assigned. PROTEIN_ASSOCIATION:(C1R06.fsa_assembly.RAST.CDS.3474 or C1R06.fsa_assembly.RAST.CDS.2101)
- ATP + L Glutamate + 10 Formyltetrahydrofolate -> H plus + ADP + Phosphate + 10 Formyl THF L glutamate in the cytosol_0. 10 Formyltetrahydrofolate L glutamate ligase ADP forming, no gene assigned. PROTEIN_ASSOCIATION:(C1R06.fsa_assembly.RAST.CDS.714 and C1R06.fsa_assembly.RAST.CDS.714)
- H2O + L Glutamate + NAD <-> H plus + NADH + NH3 + 2 Oxoglutarate in the cytosol_0. L glutamate NAD plus oxidoreductase deaminating, no gene assigned. PROTEIN_ASSOCIATION:(C1R06.fsa_assembly.RAST.CDS.1828 or C1R06.fsa_assembly.RAST.CDS.1619)
- 2 Oxoglutarate + N Acetylornithine <-> L Glutamate + 2 Acetamido 5 oxopentanoate in the cytosol_0. N2 Acetyl L ornithine 2 oxoglutarate aminotransferase, no gene assigned. PROTEIN_ASSOCIATION:(C1R06.fsa_assembly.RAST.CDS.2043 or C1R06.fsa_assembly.RAST.CDS.3829)
- Acetyl CoA + L Glutamate -> H plus + CoA + N Acetyl L glutamate in the cytosol_0. acetyl CoA L glutamate N acetyltransferase, no gene assigned. PROTEIN_ASSOCIATION:((C1R06.fsa_assembly.RAST.CDS.1418 or C1R06.fsa_assembly.RAST.CDS.1002) or (C1R06.fsa_assembly.RAST.CDS.3742 or C1R06.fsa_assembly.RAST.CDS.1816))
- H2S2O3 + HCN <-> H plus + Sulfite + Thiocyanate in the cytosol_0. thiosulfate cyanide sulfurtranserase, no gene assigned. PROTEIN_ASSOCIATION:(C1R06.fsa_assembly.RAST.CDS.1246 or (C1R06.fsa_assembly.RAST.CDS.1667 or C1R06.fsa_assembly.RAST.CDS.3643 or C1R06.fsa_assembly.RAST.CDS.848))
- H2O + NAD + L Valine <-> H plus + NADH + NH3 + 3 Methyl 2 oxobutanoate in the cytosol_0. L Valine NAD plus oxidoreductasedeaminating, no gene assigned. PROTEIN_ASSOCIATION:C1R06.fsa_assembly.RAST.CDS.2452
- Biotinyl 5 AMP + Apo carboxylase <-> H plus + AMP + Holo carboxylase in the cytosol_0. Biotinyl 5 AMP apo carboxylase ligase AMP forming, no gene assigned. PROTEIN_ASSOCIATION:C1R06.fsa_assembly.RAST.CDS.3548
- H2O + 1 Acyl sn glycero 3 phosphoglycerol octadecanoyl <-> H plus + Glycerophosphoglycerol + ocdca in the cytosol_0. Lysophospholipase L1 2 acylglycerophosphoglycerol n C18 0 periplasm, no gene assigned. PROTEIN_ASSOCIATION:C1R06.fsa_assembly.RAST.CDS.1981
- applipoprotein + phosphatidylethanolamine dihexadecanoyl <-> H plus + 2 Acyl sn glycero 3 phosphoethanolamine n C16 0 + Lipoprotein in the cytosol_0. apolipoprotein N acyltransferase phosphatidylethanolamine periplasm, no gene assigned. PROTEIN_ASSOCIATION:C1R06.fsa_assembly.RAST.CDS.3987
- H2O + 2 hexadec 9 enoyl sn glycerol 3 phosphate <-> 2 H plus + hexadecenoate + Glycerol 3 phosphate in the cytosol_0. Lysophospholipase L2 2 acylglycerophosphotidate n C16 1, no gene assigned. PROTEIN_ASSOCIATION:C1R06.fsa_assembly.RAST.CDS.1981
- H plus + Prephenate -> H2O + CO2 + Phenylpyruvate in the cytosol_0. prephenate hydro lyase decarboxylating phenylpyruvate forming, no gene assigned. PROTEIN_ASSOCIATION:((C1R06.fsa_assembly.RAST.CDS.1353 or C1R06.fsa_assembly.RAST.CDS.1590) or C1R06.fsa_assembly.RAST.CDS.1353)
- 2 Oxoglutarate + L Phenylalanine <-> L Glutamate + Phenylpyruvate in the cytosol_0. L Phenylalanine 2 oxoglutarate aminotransferase, no gene assigned. PROTEIN_ASSOCIATION:((C1R06.fsa_assembly.RAST.CDS.744 and C1R06.fsa_assembly.RAST.CDS.1354) or (C1R06.fsa_assembly.RAST.CDS.441 or C1R06.fsa_assembly.RAST.CDS.225 or C1R06.fsa_assembly.RAST.CDS.472 or C1R06.fsa_assembly.RAST.CDS.3685 or C1R06.fsa_assembly.RAST.CDS.3084 or C1R06.fsa_assembly.RAST.CDS.3126 or C1R06.fsa_assembly.RAST.CDS.2387 or C1R06.fsa_assembly.RAST.CDS.3053))
- L Glutamate + N Acetylornithine <-> Ornithine + N Acetyl L glutamate in the cytosol_0. N2 Acetyl L ornithine L glutamate N acetyltransferase, no gene assigned. PROTEIN_ASSOCIATION:C1R06.fsa_assembly.RAST.CDS.1418
- Ornithine -> NH3 + L Proline in the cytosol_0. L ornithine ammonia lyase cyclizing L proline forming, no gene assigned. PROTEIN_ASSOCIATION:C1R06.fsa_assembly.RAST.CDS.1847
- FAD + L Proline <-> FADH2 + 1 Pyrroline 5 carboxylate in the cytosol_0. Proline dehydrogenase, no gene assigned. PROTEIN_ASSOCIATION:C1R06.fsa_assembly.RAST.CDS.1826
- NADP + L Proline <-> 2 H plus + NADPH + 1 Pyrroline 5 carboxylate in the cytosol_0. L Proline NADP plus 5 oxidoreductase, no gene assigned. PROTEIN_ASSOCIATION:(C1R06.fsa_assembly.RAST.CDS.1939 or C1R06.fsa_assembly.RAST.CDS.824)
- applipoprotein + Phosphatidylglycerol dihexadecanoyl <-> H plus + Lipoprotein + 2 Acyl sn glycero 3 phosphoglycerol hexadecanoyl in the cytosol_0. apolipoprotein N acyltransferase phosphatidylglycerol periplasm, no gene assigned. PROTEIN_ASSOCIATION:C1R06.fsa_assembly.RAST.CDS.3987
- NADP + Glycerate <-> H plus + NADPH + Tartronate semialdehyde in the cytosol_0. Glycerate NADP plus oxidoreductase, no gene assigned. PROTEIN_ASSOCIATION:(C1R06.fsa_assembly.RAST.CDS.3017 or C1R06.fsa_assembly.RAST.CDS.3007)
- 2 H plus + phosphatidylserine didodecanoyl -> CO2 + phosphatidylethanolamine didodecanoyl in the cytosol_0. Phosphatidylserine decarboxylase n C12 0, no gene assigned. PROTEIN_ASSOCIATION:C1R06.fsa_assembly.RAST.CDS.3644
- H2O + 5 10 Methenyltetrahydrofolate <-> H plus + 10 Formyltetrahydrofolate in the cytosol_0. 5 10 Methenyltetrahydrofolate 5 hydrolase decyclizing, no gene assigned. PROTEIN_ASSOCIATION:(C1R06.fsa_assembly.RAST.CDS.1787 or C1R06.fsa_assembly.RAST.CDS.1339 or C1R06.fsa_assembly.RAST.CDS.2928 or C1R06.fsa_assembly.RAST.CDS.3682)
- NADP + R 3 Hydroxybutanoyl CoA <-> H plus + NADPH + Acetoacetyl CoA in the cytosol_0. 3 Hydroxybutanoyl CoA NADP plus oxidoreductase, no gene assigned. PROTEIN_ASSOCIATION:(C1R06.fsa_assembly.RAST.CDS.1924 or C1R06.fsa_assembly.RAST.CDS.1681)
- 2 H plus + NADH + But 2 enoyl acyl carrier protein -> NAD + Butyryl ACP in the cytosol_0. Butyryl acyl carrier protein malonyl CoA C acyltransferasedecarboxylating oxoacyl and enoyl reducing, no gene assigned. PROTEIN_ASSOCIATION:C1R06.fsa_assembly.RAST.CDS.808
- Butyryl ACP + Malonyl acyl carrierprotein -> CO2 + ACP + 3 Oxohexanoyl acp in the cytosol_0. butyryl acyl carrier protein malonyl acyl carrier protein C acyltransferase decarboxylating, no gene assigned. PROTEIN_ASSOCIATION:(C1R06.fsa_assembly.RAST.CDS.179 or C1R06.fsa_assembly.RAST.CDS.3873 or C1R06.fsa_assembly.RAST.CDS.3886 or C1R06.fsa_assembly.RAST.CDS.3870 or (C1R06.fsa_assembly.RAST.CDS.1139 or C1R06.fsa_assembly.RAST.CDS.2995))
- NADP + D 3 Hydroxyhexanoyl acp <-> NADPH + 3 Oxohexanoyl acp in the cytosol_0. 3R 3 Hydroxyhexanoyl acyl carrier protein NADP plus oxidoreductase, no gene assigned. PROTEIN_ASSOCIATION:(C1R06.fsa_assembly.RAST.CDS.2993 or C1R06.fsa_assembly.RAST.CDS.3871)
- H2O + ACP -> 2 H plus + Phosphopantetheine + apo ACP in the cytosol_0. Acyl carrier protein 4 pantetheine phosphohydrolase, no gene assigned. PROTEIN_ASSOCIATION:C1R06.fsa_assembly.RAST.CDS.102
- H2O + 1 Acyl sn glycero 3 phosphoethanolamine tetradecanoyl <-> H plus + Glycerophosphoethanolamine + Myristic acid in the cytosol_0. Lysophospholipase L1 2 acylglycerophosphoethanolamine n C14 0 periplasm, no gene assigned. PROTEIN_ASSOCIATION:C1R06.fsa_assembly.RAST.CDS.1981
- 2 H plus + Dianteisopentadecanoylphosphatidylserine -> CO2 + Dianteisopentadecanoylphosphatidylethanolamine in the cytosol_0. anteisopentadecanoyl phosphatidylserine decarboxylase, no gene assigned. PROTEIN_ASSOCIATION:C1R06.fsa_assembly.RAST.CDS.3644
- H plus + FAD + Decanoyl CoA <-> FADH2 + 2E Decenoyl CoA in the cytosol_0. Decanoyl CoA acceptor 2 3 oxidoreductase, no gene assigned. PROTEIN_ASSOCIATION:(C1R06.fsa_assembly.RAST.CDS.2637 or (C1R06.fsa_assembly.RAST.CDS.335 or C1R06.fsa_assembly.RAST.CDS.864) or C1R06.fsa_assembly.RAST.CDS.247)
- S Hydroxydecanoyl CoA <-> H2O + 2E Decenoyl CoA in the cytosol_0. S Hydroxydecanoyl CoA hydro lyase, no gene assigned. PROTEIN_ASSOCIATION:((C1R06.fsa_assembly.RAST.CDS.2971 or C1R06.fsa_assembly.RAST.CDS.246 or C1R06.fsa_assembly.RAST.CDS.309 or C1R06.fsa_assembly.RAST.CDS.3057 or C1R06.fsa_assembly.RAST.CDS.244 or C1R06.fsa_assembly.RAST.CDS.106 or C1R06.fsa_assembly.RAST.CDS.339 or C1R06.fsa_assembly.RAST.CDS.516 or C1R06.fsa_assembly.RAST.CDS.104 or C1R06.fsa_assembly.RAST.CDS.307) or (C1R06.fsa_assembly.RAST.CDS.814 or C1R06.fsa_assembly.RAST.CDS.2973))
- H plus + ATP + dGMP <-> ADP + dGDP in the cytosol_0. ATP dGMP phosphotransferase, no gene assigned. PROTEIN_ASSOCIATION:C1R06.fsa_assembly.RAST.CDS.3408
- ATP + dGDP <-> ADP + dGTP in the cytosol_0. ATP dGDP phosphotransferase, no gene assigned. PROTEIN_ASSOCIATION:C1R06.fsa_assembly.RAST.CDS.3613
- H2O + dGTP -> PPi + 2 H plus + dGMP in the cytosol_0. 2 Deoxyguanosine 5 triphosphate diphosphohydrolase, no gene assigned. PROTEIN_ASSOCIATION:C1R06.fsa_assembly.RAST.CDS.3930
- NADP + GDP L rhamnose <-> H plus + NADPH + GDP 4 oxo L rhamnose in the cytosol_0. dTDP 6 deoxy L mannose NADP plus 4 oxidoreductase, no gene assigned. PROTEIN_ASSOCIATION:C1R06.fsa_assembly.RAST.CDS.185
- 2 H plus + phosphatidylserine dihexadec 9 enoyl -> CO2 + phosphatidylethanolamine dihexadec 9enoyl in the cytosol_0. Phosphatidylserine decarboxylase n C16 1, no gene assigned. PROTEIN_ASSOCIATION:C1R06.fsa_assembly.RAST.CDS.3644
- H2O + 2 Acyl sn glycero 3 phosphoglycerol octadecanoyl <-> H plus + Glycerophosphoglycerol + ocdca in the cytosol_0. Lysophospholipase L2 2 acylglycerophosphoglycerol n C18 0, no gene assigned. PROTEIN_ASSOCIATION:C1R06.fsa_assembly.RAST.CDS.1981
- H2O + NAD + Glyoxalate <-> 2 H plus + NADH + Oxalate in the cytosol_0. aldehyde dehydrogenase glyoxylate NAD, no gene assigned. PROTEIN_ASSOCIATION:(C1R06.fsa_assembly.RAST.CDS.3133 or C1R06.fsa_assembly.RAST.CDS.3074 or C1R06.fsa_assembly.RAST.CDS.229 or C1R06.fsa_assembly.RAST.CDS.1702 or C1R06.fsa_assembly.RAST.CDS.1504 or C1R06.fsa_assembly.RAST.CDS.2357 or C1R06.fsa_assembly.RAST.CDS.2922 or C1R06.fsa_assembly.RAST.CDS.1530 or C1R06.fsa_assembly.RAST.CDS.2120)
- H2O + 1 Acyl sn glycero 3 phosphoglycerol tetradec 7 enoyl <-> H plus + tetradecenoate + Glycerophosphoglycerol in the cytosol_0. Lysophospholipase L1 2 acylglycerophosphoglycerol n C14 1 periplasm, no gene assigned. PROTEIN_ASSOCIATION:C1R06.fsa_assembly.RAST.CDS.1981
- NADP + R 3 Hydroxydecanoyl acyl carrier protein <-> H plus + NADPH + 3 oxodecanoyl acp in the cytosol_0. 3R 3 Hydroxydecanoyl acyl carrier protein NADP plus oxidoreductase, no gene assigned. PROTEIN_ASSOCIATION:(C1R06.fsa_assembly.RAST.CDS.2993 or C1R06.fsa_assembly.RAST.CDS.3871)
- H plus + FAD + Glutaryl CoA -> FADH2 + CO2 + Crotonyl CoA in the cytosol_0. Glutaryl CoA acceptor 2 3 oxidoreductase decarboxylating, no gene assigned. PROTEIN_ASSOCIATION:(C1R06.fsa_assembly.RAST.CDS.2232 or (C1R06.fsa_assembly.RAST.CDS.864 or C1R06.fsa_assembly.RAST.CDS.335))
- FADH2 + Crotonyl CoA -> H plus + FAD + Butyryl CoA in the cytosol_0. Butanoyl CoA oxygen 2 oxidoreductase, no gene assigned. PROTEIN_ASSOCIATION:(C1R06.fsa_assembly.RAST.CDS.2637 or (C1R06.fsa_assembly.RAST.CDS.335 or C1R06.fsa_assembly.RAST.CDS.864) or C1R06.fsa_assembly.RAST.CDS.845)
- NAD + 3 Isopropylmalate <-> H plus + NADH + 2 isopropyl 3 oxosuccinate in the cytosol_0. 3 Isopropylmalate NAD plus oxidoreductase, no gene assigned. PROTEIN_ASSOCIATION:C1R06.fsa_assembly.RAST.CDS.722
- H plus + ACP + Malonyl CoA <-> CoA + Malonyl acyl carrierprotein in the cytosol_0. Malonyl CoA acyl carrier protein S malonyltransferase, no gene assigned. PROTEIN_ASSOCIATION:((C1R06.fsa_assembly.RAST.CDS.897 or C1R06.fsa_assembly.RAST.CDS.2992) or (C1R06.fsa_assembly.RAST.CDS.2994 or C1R06.fsa_assembly.RAST.CDS.3883 or C1R06.fsa_assembly.RAST.CDS.3884))
- Malonyl acyl carrierprotein + Acetyl ACP -> CO2 + ACP + Acetoacetyl ACP in the cytosol_0. Acyl acyl carrier protein malonyl acyl carrier protein C acyltransferase decarboxylating, no gene assigned. PROTEIN_ASSOCIATION:(C1R06.fsa_assembly.RAST.CDS.179 or C1R06.fsa_assembly.RAST.CDS.3873 or C1R06.fsa_assembly.RAST.CDS.3886 or C1R06.fsa_assembly.RAST.CDS.3870 or (C1R06.fsa_assembly.RAST.CDS.2995 or C1R06.fsa_assembly.RAST.CDS.1139))
- NADP + R 3 Hydroxybutanoyl acyl carrier protein <-> NADPH + Acetoacetyl ACP in the cytosol_0. 3R 3 Hydroxybutanoyl acyl carrier protein NADP plus oxidoreductase, no gene assigned. PROTEIN_ASSOCIATION:(C1R06.fsa_assembly.RAST.CDS.2993 or C1R06.fsa_assembly.RAST.CDS.3871)
- CoA + apo ACP <-> ACP + Adenosine 3 5 bisphosphate in the cytosol_0. CoA apo acyl carrier protein pantetheinephosphotransferase, no gene assigned. PROTEIN_ASSOCIATION:C1R06.fsa_assembly.RAST.CDS.3933
- H2O + Adenosine 3 5 bisphosphate -> Phosphate + AMP in the cytosol_0. Adenosine 3 5 bisphosphate 3 phosphohydrolase, no gene assigned. PROTEIN_ASSOCIATION:C1R06.fsa_assembly.RAST.CDS.535
- glutaredoxin reduced + 3 phosphoadenylylsulfate <-> H plus + glutaredoxin oxidized + Sulfite + Adenosine 3 5 bisphosphate in the cytosol_0. phosphoadenylyl sulfate reductase glutaredoxin, no gene assigned. PROTEIN_ASSOCIATION:(C1R06.fsa_assembly.RAST.CDS.1372 or C1R06.fsa_assembly.RAST.CDS.2792)
- H2O + 2 hexadecanoyl sn glycerol 3 phosphate <-> 2 H plus + Glycerol 3 phosphate + Palmitate in the cytosol_0. Lysophospholipase L2 2 acylglycerophosphotidate n C16 0, no gene assigned. PROTEIN_ASSOCIATION:C1R06.fsa_assembly.RAST.CDS.1981
- L Lactate + 2 Cytochrome c3 plus <-> 2 H plus + Pyruvate + 2 Cytochrome c2 plus in the cytosol_0. S Lactate ferricytochrome c 2 oxidoreductase, no gene assigned. PROTEIN_ASSOCIATION:C1R06.fsa_assembly.RAST.CDS.3812
- Pyruvate + L Valine <-> 3 Methyl 2 oxobutanoate + L Alanine in the cytosol_0. L Valine pyruvate aminotransferase, no gene assigned. PROTEIN_ASSOCIATION:C1R06.fsa_assembly.RAST.CDS.3209
- H2O + ala L Thr L <-> L Alanine + L Threonine in the cytosol_0. methionyl aminopeptidase, no gene assigned. PROTEIN_ASSOCIATION:(C1R06.fsa_assembly.RAST.CDS.1130 or C1R06.fsa_assembly.RAST.CDS.3662 or (C1R06.fsa_assembly.RAST.CDS.3952 or C1R06.fsa_assembly.RAST.CDS.3770) or C1R06.fsa_assembly.RAST.CDS.2761)
- H2O + Ala Gln <-> L Alanine + L Glutamine in the cytosol_0. RXN0 6976c, no gene assigned. PROTEIN_ASSOCIATION:(C1R06.fsa_assembly.RAST.CDS.1130 or C1R06.fsa_assembly.RAST.CDS.3662 or (C1R06.fsa_assembly.RAST.CDS.3952 or C1R06.fsa_assembly.RAST.CDS.3770) or C1R06.fsa_assembly.RAST.CDS.2761)
- ATP + UDP MurNAc + L Alanine -> H plus + ADP + Phosphate + UDP N acetylmuramoyl L alanine in the cytosol_0. UDP N acetylmuramate L alanine ligase ADP forming, no gene assigned. PROTEIN_ASSOCIATION:C1R06.fsa_assembly.RAST.CDS.1425
- NAD + Glycerol 3 phosphate <-> H plus + NADH + Glycerone phosphate in the cytosol_0. sn Glycerol 3 phosphate NAD plus 2 oxidoreductase, no gene assigned. PROTEIN_ASSOCIATION:C1R06.fsa_assembly.RAST.CDS.630
- H2O + NAD + L Isoleucine <-> H plus + NADH + NH3 + 3MOP in the cytosol_0. L Isoleucine NAD plus oxidoreductasedeaminating, no gene assigned. PROTEIN_ASSOCIATION:C1R06.fsa_assembly.RAST.CDS.2452
- H plus + NADH + Dihydrobiopterin <-> NAD + Tetrahydrobiopterin in the cytosol_0. 5 6 7 8 tetrahydrobiopterin NAD plus oxidoreductase, no gene assigned. PROTEIN_ASSOCIATION:(C1R06.fsa_assembly.RAST.CDS.2471 or C1R06.fsa_assembly.RAST.CDS.2239)
- H plus + NADPH + Dihydrobiopterin <-> NADP + Tetrahydrobiopterin in the cytosol_0. 5 6 7 8 tetrahydrobiopterin NADP plus oxidoreductase, no gene assigned. PROTEIN_ASSOCIATION:(C1R06.fsa_assembly.RAST.CDS.2471 or C1R06.fsa_assembly.RAST.CDS.2239)
- H2O + 2 Acyl sn glycero 3 phosphoglycerol tetradecanoyl <-> H plus + Glycerophosphoglycerol + Myristic acid in the cytosol_0. Lysophospholipase L2 2 acylglycerophosphoglycerol n C14 0, no gene assigned. PROTEIN_ASSOCIATION:C1R06.fsa_assembly.RAST.CDS.1981
- 2 H plus + Tetrahydrofolate + N Formyl GAR <-> H2O + 5 10 Methenyltetrahydrofolate + GAR in the cytosol_0. R04326, no gene assigned. PROTEIN_ASSOCIATION:C1R06.fsa_assembly.RAST.CDS.2611
- NADP + 5 10 Methylenetetrahydrofolate <-> NADPH + 5 10 Methenyltetrahydrofolate in the cytosol_0. 5 10 methylenetetrahydrofolate NADP plus oxidoreductase, no gene assigned. PROTEIN_ASSOCIATION:(C1R06.fsa_assembly.RAST.CDS.2928 or C1R06.fsa_assembly.RAST.CDS.1339 or C1R06.fsa_assembly.RAST.CDS.1787 or C1R06.fsa_assembly.RAST.CDS.3682)
- H2O + 5 10 Methenyltetrahydrofolate <-> H plus + 5 Formyltetrahydrofolate in the cytosol_0. S Aminomethyldihydrolipoylprotein 6S tetrahydrofolate aminomethyltransferase ammonia forming, no gene assigned. PROTEIN_ASSOCIATION:(C1R06.fsa_assembly.RAST.CDS.1498 or C1R06.fsa_assembly.RAST.CDS.2017 or C1R06.fsa_assembly.RAST.CDS.2209 or C1R06.fsa_assembly.RAST.CDS.2079)
- 2 H plus + Diisopentadecanoylphosphatidylserine -> CO2 + Diisopentadecanoylphosphatidylethanolamine in the cytosol_0. isopentadecanoyl phosphatidylserine decarboxylase, no gene assigned. PROTEIN_ASSOCIATION:C1R06.fsa_assembly.RAST.CDS.3644
- NAD + S Hydroxydecanoyl CoA <-> H plus + NADH + 3 Oxodecanoyl CoA in the cytosol_0. S hydroxydecanoyl CoA NAD plus oxidoreductase, no gene assigned. PROTEIN_ASSOCIATION:C1R06.fsa_assembly.RAST.CDS.337
- H plus + NADPH + O2 + 2 Octaprenyl 3 methyl 6 methoxy 1 4 benzoquinone -> H2O + NADP + 2 Octaprenyl 3 methyl 5 hydroxy 6 methoxy 1 4 benzoquinone in the cytosol_0. 2 Octaprenyl 3 methyl 6 methoxy 1 4 benzoquinone NADPH2 oxygen oxidoreductase, no gene assigned. PROTEIN_ASSOCIATION:C1R06.fsa_assembly.RAST.CDS.2794
- H plus + meso 2 6 Diaminopimelate -> CO2 + L Lysine in the cytosol_0. meso 2 6 diaminoheptanedioate carboxy lyase L lysine forming, no gene assigned. PROTEIN_ASSOCIATION:C1R06.fsa_assembly.RAST.CDS.1916
- L Lysine <-> L beta Lysine in the cytosol_0. L Lysine 2 3 aminomutase, no gene assigned. PROTEIN_ASSOCIATION:C1R06.fsa_assembly.RAST.CDS.3995
- L Lysine + 8 Amino 7 oxononanoate <-> 7 8 Diaminononanoate + Allysine in the cytosol_0. L lysine 8 amino 7 oxononanoate aminotransferase, no gene assigned. PROTEIN_ASSOCIATION:(C1R06.fsa_assembly.RAST.CDS.3686 or C1R06.fsa_assembly.RAST.CDS.1292)
- S Adenosyl L methionine + 8 Amino 7 oxononanoate <-> 7 8 Diaminononanoate + S Adenosyl 4 methylthio 2 oxobutanoate in the cytosol_0. S Adenosyl L methionine 8 amino 7 oxononanoate aminotransferase, no gene assigned. PROTEIN_ASSOCIATION:(C1R06.fsa_assembly.RAST.CDS.1292 or C1R06.fsa_assembly.RAST.CDS.3686)
- ATP + CO2 + 7 8 Diaminononanoate -> 3 H plus + ADP + Phosphate + Dethiobiotin in the cytosol_0. 7 8 Diaminononanoate carbon dioxide cyclo ligase, no gene assigned. PROTEIN_ASSOCIATION:C1R06.fsa_assembly.RAST.CDS.1301
- H2O + NAD + L Leucine <-> H plus + NADH + NH3 + 4MOP in the cytosol_0. L leucine NAD plus oxidoreductase deaminating, no gene assigned. PROTEIN_ASSOCIATION:(C1R06.fsa_assembly.RAST.CDS.3914 or C1R06.fsa_assembly.RAST.CDS.2452)
- 4 H plus + NAD + 3S 3 Hydroxyadipyl CoA <-> NADH + 3 Oxoadipyl CoA in the cytosol_0. S 3 hydroxyacyl CoA NAD plus oxidoreductase, no gene assigned. PROTEIN_ASSOCIATION:(C1R06.fsa_assembly.RAST.CDS.104 or C1R06.fsa_assembly.RAST.CDS.3057 or C1R06.fsa_assembly.RAST.CDS.244)
- H plus + NADH + 2E Octenoyl acp -> NAD + Octanoyl ACP in the cytosol_0. Octanoyl acyl carrier protein malonyl CoA C acyltransferasedecarboxylating oxoacyl and enoyl reducing, no gene assigned. PROTEIN_ASSOCIATION:C1R06.fsa_assembly.RAST.CDS.808
- Malonyl acyl carrierprotein + Octanoyl ACP -> CO2 + ACP + 3 oxodecanoyl acp in the cytosol_0. Octanoyl acyl carrier protein malonyl acyl carrier protein C acyltransferase decarboxylating, no gene assigned. PROTEIN_ASSOCIATION:(C1R06.fsa_assembly.RAST.CDS.179 or C1R06.fsa_assembly.RAST.CDS.3873 or C1R06.fsa_assembly.RAST.CDS.3886 or (C1R06.fsa_assembly.RAST.CDS.1139 or C1R06.fsa_assembly.RAST.CDS.2995))
- ATP + ACP + ddca -> PPi + H plus + AMP + Dodecanoyl ACP in the cytosol_0. laurate acyl carrier protein ligase, no gene assigned. PROTEIN_ASSOCIATION:((C1R06.fsa_assembly.RAST.CDS.3883 or C1R06.fsa_assembly.RAST.CDS.3884 or C1R06.fsa_assembly.RAST.CDS.2994) or C1R06.fsa_assembly.RAST.CDS.496 or C1R06.fsa_assembly.RAST.CDS.496)
- H2O + 1 Acyl sn glycero 3 phosphoethanolamine dodecanoyl <-> H plus + Glycerophosphoethanolamine + ddca in the cytosol_0. Lysophospholipase L1 2 acylglycerophosphoethanolamine n C12 0 periplasm, no gene assigned. PROTEIN_ASSOCIATION:C1R06.fsa_assembly.RAST.CDS.1981
- H plus + 1 octadec 11 enoyl sn glycerol 3 phosphate + Octadecenoyl ACP -> ACP + 1 2 dioctadec 11 enoyl sn glycerol 3 phosphate in the cytosol_0. 1 octadec 7 enoyl sn glycerol 3 phosphate O acyltransferase n C18 1, no gene assigned. PROTEIN_ASSOCIATION:(C1R06.fsa_assembly.RAST.CDS.180 or C1R06.fsa_assembly.RAST.CDS.4008)
- Acetyl CoA + ACP <-> CoA + Acetyl ACP in the cytosol_0. acetyl CoA acyl carrier protein S acetyltransferase, no gene assigned. PROTEIN_ASSOCIATION:(C1R06.fsa_assembly.RAST.CDS.3883 or C1R06.fsa_assembly.RAST.CDS.3884 or C1R06.fsa_assembly.RAST.CDS.2994)
- ATP + ACP + tetradecenoate -> PPi + 2 H plus + AMP + Tetradecenoyl ACP in the cytosol_0. acyl acyl carrier protein synthetase n C14 1, no gene assigned. PROTEIN_ASSOCIATION:(C1R06.fsa_assembly.RAST.CDS.3883 or C1R06.fsa_assembly.RAST.CDS.3884 or C1R06.fsa_assembly.RAST.CDS.2994)
- H plus + L Glutamate + L 3 Cyanoalanine -> H2O + CO2 + gamma Glutamyl 3 aminopropiononitrile in the cytosol_0. gamma glutamyltranspeptidase family protein, no gene assigned. PROTEIN_ASSOCIATION:(C1R06.fsa_assembly.RAST.CDS.3474 or C1R06.fsa_assembly.RAST.CDS.2101)
- NAD + 4 Phosphoerythronate <-> H plus + NADH + 2 Oxo 3 hydroxy 4 phosphobutanoate in the cytosol_0. 4 phospho D erythronate NAD plus 2 oxidoreductase, no gene assigned. PROTEIN_ASSOCIATION:C1R06.fsa_assembly.RAST.CDS.2676
- H plus + 2 6 7 Dimethyl 8 1 D ribityllumazine -> Riboflavin + 4 1 D Ribitylamino 5 aminouracil in the cytosol_0. 6 7 Dimethyl 8 1 D ribityllumazine 6 7 dimethyl 8 1 D ribityllumazine 2 3 butanediyltransferase, no gene assigned. PROTEIN_ASSOCIATION:(C1R06.fsa_assembly.RAST.CDS.2581 or C1R06.fsa_assembly.RAST.CDS.2020)
- 3 4 dihydroxy 2 butanone4 phosphate + 4 1 D Ribitylamino 5 aminouracil -> H plus + Phosphate + 2 H2O + 6 7 Dimethyl 8 1 D ribityllumazine in the cytosol_0. 5 amino 6 D ribitylaminouracil butanedionetransferase, no gene assigned. PROTEIN_ASSOCIATION:C1R06.fsa_assembly.RAST.CDS.2022
- 2 H plus + phosphatidylserine dihexadecanoyl -> CO2 + phosphatidylethanolamine dihexadecanoyl in the cytosol_0. Phosphatidylserine decarboxylase n C16 0, no gene assigned. PROTEIN_ASSOCIATION:C1R06.fsa_assembly.RAST.CDS.3644
- H2O + L Glutamate + NADP <-> H plus + NADPH + NH3 + 2 Oxoglutarate in the cytosol_0. L Glutamate NADP plus oxidoreductase deaminating, no gene assigned. PROTEIN_ASSOCIATION:(C1R06.fsa_assembly.RAST.CDS.2009 or (C1R06.fsa_assembly.RAST.CDS.1789 or C1R06.fsa_assembly.RAST.CDS.2008 or C1R06.fsa_assembly.RAST.CDS.1779 or C1R06.fsa_assembly.RAST.CDS.2896 or C1R06.fsa_assembly.RAST.CDS.1533 or C1R06.fsa_assembly.RAST.CDS.2054))
- 2 Oxoglutarate + L Isoleucine <-> L Glutamate + 3MOP in the cytosol_0. L Isoleucine 2 oxoglutarate aminotransferase, no gene assigned. PROTEIN_ASSOCIATION:C1R06.fsa_assembly.RAST.CDS.1004
- L Glutamate + L 3 Cyanoalanine <-> H2O + gamma Glutamyl beta cyanoalanine in the cytosol_0. 5 Glutamyl peptide amino acid 5 glutamyltransferase, no gene assigned. PROTEIN_ASSOCIATION:(C1R06.fsa_assembly.RAST.CDS.3474 or C1R06.fsa_assembly.RAST.CDS.2101)
- ATP + L Glutamate + tRNA Glu -> PPi + H plus + AMP + L Glutamyl tRNA Glu in the cytosol_0. L glutamate tRNAGlu ligase AMP forming, no gene assigned. PROTEIN_ASSOCIATION:(C1R06.fsa_assembly.RAST.CDS.3287 or C1R06.fsa_assembly.RAST.CDS.3287)
- H plus + H2O + 5 Methylcytosine -> NH3 + Thymine in the cytosol_0. 5 Methylcytosine aminohydrolase, no gene assigned. PROTEIN_ASSOCIATION:(C1R06.fsa_assembly.RAST.CDS.3405 or C1R06.fsa_assembly.RAST.CDS.3664)
- Phosphate + Thymidine <-> Thymine + deoxyribose 1 phosphate in the cytosol_0. thymidine phosphate deoxy alpha D ribosyltransferase, no gene assigned. PROTEIN_ASSOCIATION:C1R06.fsa_assembly.RAST.CDS.3847
- H2O + 2 Acyl sn glycero 3 phosphoglycerol octadec 11 enoyl <-> H plus + octadecenoate + Glycerophosphoglycerol in the cytosol_0. Lysophospholipase L2 2 acylglycerophosphoglycerol n C18 1, no gene assigned. PROTEIN_ASSOCIATION:C1R06.fsa_assembly.RAST.CDS.1981
- H plus + H2O + 2 5 Diamino 6 5 phosphoribosylamino 4 pyrimidineone -> NH3 + 5 Amino 6 5 phosphoribosylaminouracil in the cytosol_0. 2 5 Diamino 6 hydroxy 4 5 phosphoribosylamino pyrimidine 2 aminohydrolase, no gene assigned. PROTEIN_ASSOCIATION:C1R06.fsa_assembly.RAST.CDS.2019
- NADP + 5 Amino 6 5 phosphoribitylaminouracil <-> H plus + NADPH + 5 Amino 6 5 phosphoribosylaminouracil in the cytosol_0. 5 amino 6 5 phosphoribitylaminouracil NADP plus 1 oxidoreductase, no gene assigned. PROTEIN_ASSOCIATION:C1R06.fsa_assembly.RAST.CDS.2019
- H plus + ATP + 4 Amino 5 phosphomethyl 2 methylpyrimidine -> ADP + 4 Amino 2 methyl 5 diphosphomethylpyrimidine in the cytosol_0. ATP 4 amino 2 methyl 5 phosphomethylpyrimidine phosphotransferase, no gene assigned. PROTEIN_ASSOCIATION:C1R06.fsa_assembly.RAST.CDS.3401
- 4 Methyl 5 2 phosphoethyl thiazole + 4 Amino 2 methyl 5 diphosphomethylpyrimidine -> PPi + Thiamine phosphate in the cytosol_0. 2 methyl 4 amino 5 hydroxymethylpyrimidine diphosphate 4 methyl 5 2 phosphoethyl thiazole 2 methyl 4 aminopyridine 5 methenyltransferase, no gene assigned. PROTEIN_ASSOCIATION:C1R06.fsa_assembly.RAST.CDS.3234
- H plus + ATP + Thiamine phosphate -> ADP + TPP in the cytosol_0. ATP thiamin phosphate phosphotransferase, no gene assigned. PROTEIN_ASSOCIATION:C1R06.fsa_assembly.RAST.CDS.2024
- 2 H plus + 4 Amino 2 methyl 5 diphosphomethylpyrimidine + 2 2R 5Z 2 Carboxy 4 methylthiazol 52H ylideneethyl phosphate -> PPi + CO2 + Thiamine phosphate in the cytosol_0. thiamin phosphate synthase, no gene assigned. PROTEIN_ASSOCIATION:C1R06.fsa_assembly.RAST.CDS.3234
- 2 H plus + 4 Amino 2 methyl 5 diphosphomethylpyrimidine + 2 2 Carboxy 4 methylthiazol 5 ylethyl phosphate -> PPi + CO2 + Thiamine phosphate in the cytosol_0. thiamine phosphate diphosphorylase, no gene assigned. PROTEIN_ASSOCIATION:C1R06.fsa_assembly.RAST.CDS.3234
- H2O + 1 Acyl sn glycero 3 phosphoglycerol hexadecanoyl <-> H plus + Glycerophosphoglycerol + Palmitate in the cytosol_0. Lysophospholipase L1 2 acylglycerophosphoglycerol n C16 0 periplasm, no gene assigned. PROTEIN_ASSOCIATION:C1R06.fsa_assembly.RAST.CDS.1981
- H2O + NAD + L Alanine <-> H plus + Pyruvate + NADH + NH3 in the cytosol_0. L Alanine NAD plus oxidoreductase deaminating, no gene assigned. PROTEIN_ASSOCIATION:C1R06.fsa_assembly.RAST.CDS.470
- Pyruvate + CTP -> H plus + CDP + Phosphoenolpyruvate in the cytosol_0. CTP pyruvate 2 O phosphotransferase, no gene assigned. PROTEIN_ASSOCIATION:C1R06.fsa_assembly.RAST.CDS.3489
- NAD + Carnitine <-> H plus + NADH + 3 Dehydrocarnitine in the cytosol_0. Carnitine NAD plus 3 oxidoreductase, no gene assigned. PROTEIN_ASSOCIATION:C1R06.fsa_assembly.RAST.CDS.4082
- H plus + H2O + CTP -> NH3 + UTP in the cytosol_0. CTP aminohydrolase, no gene assigned. PROTEIN_ASSOCIATION:C1R06.fsa_assembly.RAST.CDS.488
- UTP + Glucose 1 phosphate -> PPi + UDP glucose in the cytosol_0. UTP alpha D glucose 1 phosphate uridylyltransferase, no gene assigned. PROTEIN_ASSOCIATION:C1R06.fsa_assembly.RAST.CDS.1462
- UDP glucose <-> UDP galactose in the cytosol_0. UDP glucose 4 epimerase, no gene assigned. PROTEIN_ASSOCIATION:(C1R06.fsa_assembly.RAST.CDS.2126 or C1R06.fsa_assembly.RAST.CDS.1210)
- UDP glucose + glucosyl inner core oligosaccharide lipid A -> UDP + galactosyl glucosyl inner core oligosaccharide lipid A in the cytosol_0. galactosyltransferase I LPS core synthesis, no gene assigned. PROTEIN_ASSOCIATION:Unknown
- UDP glucose + galactosyl glucosyl inner core oligosaccharide lipid A -> UDP + glucosyl galactosyl glucosyl inner core oligosaccharide lipid A in the cytosol_0. glucosyltransferase II LPS core synthesis, no gene assigned. PROTEIN_ASSOCIATION:Unknown
- UDP glucose + glucosyl galactosyl glucosyl inner core oligosaccharide lipid A -> UDP + glucosyl glucosyl galactosyl glucosyl inner core oligosaccharide lipid A in the cytosol_0. glucosyltransferase III LPS core synthesis, no gene assigned. PROTEIN_ASSOCIATION:Unknown
- ADP L glycero D manno heptose + glucosyl glucosyl galactosyl glucosyl inner core oligosaccharide lipid A -> ADP + core oligosaccharide lipid A in the cytosol_0. heptosyltransferase IV LPS core synthesis, no gene assigned. PROTEIN_ASSOCIATION:Unknown
- UDP glucose + inner core oligosaccharide lipid A -> 4 H plus + UDP + glucosyl inner core oligosaccharide lipid A in the cytosol_0. glucosyltransferase I LPS core synthesis, no gene assigned. PROTEIN_ASSOCIATION:Unknown
- 2 H plus + H2O + Urea -> CO2 + 2 NH3 in the cytosol_0. Urea amidohydrolase, no gene assigned. PROTEIN_ASSOCIATION:((C1R06.fsa_assembly.RAST.CDS.3350 and C1R06.fsa_assembly.RAST.CDS.3349 and C1R06.fsa_assembly.RAST.CDS.3351) or (C1R06.fsa_assembly.RAST.CDS.3347 and C1R06.fsa_assembly.RAST.CDS.3352 and C1R06.fsa_assembly.RAST.CDS.3348 and C1R06.fsa_assembly.RAST.CDS.3346))
- H plus + ATP + Cobinamide -> Triphosphate + Adenosyl cobinamide in the cytosol_0. ATP cobinamide Cobeta adenosyltransferase, no gene assigned. PROTEIN_ASSOCIATION:C1R06.fsa_assembly.RAST.CDS.2395
- ATP + Adenosyl cobinamide -> H plus + ADP + Adenosyl cobinamide phosphate in the cytosol_0. R05221, no gene assigned. PROTEIN_ASSOCIATION:Unknown
- 2 H plus + O2 + CoproporphyrinogenIII -> 2 H2O + 2 CO2 + ProtoporphyrinogenIX in the cytosol_0. Coproporphyrinogen oxygen oxidoreductasedecarboxylating, no gene assigned. PROTEIN_ASSOCIATION:C1R06.fsa_assembly.RAST.CDS.2503
- H2O + 2 Acyl sn glycero 3 phosphoglycerol hexadecanoyl <-> H plus + Glycerophosphoglycerol + Palmitate in the cytosol_0. Lysophospholipase L2 2 acylglycerophosphoglycerol n C16 0, no gene assigned. PROTEIN_ASSOCIATION:C1R06.fsa_assembly.RAST.CDS.1981
- H2O + 1 Acyl sn glycero 3 phosphoethanolamine hexadecanoyl <-> H plus + Glycerophosphoethanolamine + Palmitate in the cytosol_0. Lysophospholipase L1 2 acylglycerophosphoethanolamine n C16 0 periplasm, no gene assigned. PROTEIN_ASSOCIATION:C1R06.fsa_assembly.RAST.CDS.1981